Pyruvate metabolism in Campylobacter coli 84 2
Subsystem of AGORA2 Campylobacter coli 84 2, a genome-scale metabolic model of Campylobacter coli 84 2, version 2.01. It holds 15 reactions and 17 genes.

- Aminoacetaldehyde + H2O + NAD+ ⇌ Glycine + 2 H+ + NADH in the cytosol. aldehyde dehydrogenase (aminoacetaldehyde, nad[c]) (EC 1.2.1.3), encoded by aldA. MetaNetX MNXR27865.
- Acetyl-CoA + Carboxybiotin-carboxyl-carrier protein → Holocarboxylase (biotin covalent bound to Lys residue of apoC) + Malonyl-CoA in the cytosol. Acetyl-CoA:carbon-dioxide ligase (ADP-forming) (EC 6.4.1.2), encoded by CCO12_RS01785 and CCO12_RS01435. MetaNetX MNXR48676.
- Acetate + ATP ⇌ Acetyl phosphate + ADP in the cytosol. acetate kinase (EC 2.7.2.1), encoded by CCO12_RS03625 or FOC43_RS04170. MetaNetX MNXR390.
- Acetyl-CoA + phosphate ⇌ Acetyl phosphate + CoA in the cytosol. phosphotransacetylase (EC 2.3.1.8), encoded by WP_002781593.1 or CCO12_RS03630. MetaNetX MNXR4502.
- (R)-Acetoin ⇌ (S)-Acetoin in the cytosol. (R)-Acetoin racemase, encoded by CCO12_RS00910 or rpe.
- NAD+ + (S)-2-Hydroxyglutarate ⇌ 2-Oxoglutarate + H+ + NADH in the cytosol. (S)-alpha-hydroxyglutarate dehydrogenase, encoded by WP_002799699.1.
- D-Glyceraldehyde + H+ + NADH ⇌ Glycerol + NAD+ in the cytosol. alcohol dehydrogenase (glycerol) (EC 1.1.1.1), encoded by WP_002782240.1 or CCO12_RS03080. MetaNetX MNXR68334.
- H2O + (S)-lactaldehyde + NAD+ → 2 H+ + L-lactate + NADH in the cytosol. Lactaldehyde Dehydrogenase (EC 1.2.1.22), encoded by CCO12_RS06215. Rhea 14280; KEGG R01446; MetaNetX MNXR101018.
- 2 Ferricytochrome c + L-lactate → 2 Ferrocytochrome C + 2 H+ + Pyruvate in the cytosol. L-Lactate dehydrogenase, irreversible, encoded by CCO12_RS06040.
- 2-Oxobutanoate + H+ + Pyruvate → (S)-2-Aceto-2-hydroxybutanoate + CO2 in the cytosol. 2-aceto-2-hydroxybutanoate synthase (EC 2.2.1.6), encoded by FOC43_RS01170. MetaNetX MNXR76182.
- D-lactate + NAD+ ⇌ H+ + NADH + Pyruvate in the cytosol. D-Lactate Dehydrogenase (EC 1.1.1.28), no gene assigned. Rhea 16372; KEGG R00704; MetaNetX MNXR101037.
- Acetyl-CoA + CO2 + Reduced ferredoxin ⇌ CoA + Oxidized ferredoxin + H+ + Pyruvate in the cytosol. Pyruvate-flavodoxin oxidoreductase (EC 1.2.7.-) (EC 1.2.7.1), encoded by CCO12_RS01110. MetaNetX MNXR84837.
- L-lactate + Ubiquinone-8 → Pyruvate + Ubiquinol-8 in the cytosol. L-Lactate dehydrogenase (ubiquinone) (EC 1.1.2.3), encoded by CCO12_RS06040. MetaNetX MNXR55668.
- L-lactate + Menaquinone 8 → Menaquinol 8 + Pyruvate in the cytosol. L-Lactate dehydrogenase (menaquinone) (EC 1.1.2.3), encoded by CCO12_RS06040. MetaNetX MNXR69304.
- L-malate + NADP+ → CO2 + NADPH + Pyruvate in the cytosol. Malic Enzyme (NADP) (EC 1.1.1.40), encoded by CCO12_RS01520. Rhea 18256; KEGG R00216; MetaNetX MNXR101443.

Genes: aldA, CCO12_RS01785, CCO12_RS01435, FOC43_RS01170, CCO12_RS03625, FOC43_RS04170, CCO12_RS00910, rpe, WP_002799699.1, WP_002782240.1, CCO12_RS03080, CCO12_RS06215, CCO12_RS06040, CCO12_RS01520, CCO12_RS01110, WP_002781593.1, CCO12_RS03630